Nicotinate and nicotinamide metabolism - Bacillus pumilus MTCC B6033
KEGG pathway bpum00760
Organism: Bacillus pumilus MTCC B6033 (Prokaryotes > Bacteria > Bacilli > Bacillus)
The steps and any description are KEGG's general ones. This genome's genes are matched to them by orthology.
Class: Metabolism > Metabolism of cofactors and vitamins

NAD biosynthesis, aspartate => quinolinate => NAD (module M00115, complete in this genome)
1) L-Aspartate => Iminoaspartate. L-Aspartate + Oxygen <=> Iminoaspartate + Hydrogen peroxide (R00481, EC 1.4.3.16). Catalysed by L-aspartate oxidase: BW16_13145.
2) Iminoaspartate => Quinolinate. Quinolinate + 2 H2O + Orthophosphate <=> Iminoaspartate + Glycerone phosphate (R04292, EC 2.5.1.72). Catalysed by quinolinate synthase: BW16_13135.
3) Quinolinate => Nicotinate D-ribonucleotide. Nicotinate D-ribonucleotide + Diphosphate + CO2 <=> Quinolinate + 5-Phospho-alpha-D-ribose 1-diphosphate (R03348, EC 2.4.2.19). Catalysed by nicotinate-nucleotide pyrophosphorylase (carboxylating): BW16_13140.
4) Nicotinate D-ribonucleotide <=> Deamino-NAD+. ATP + Nicotinate D-ribonucleotide <=> Diphosphate + Deamino-NAD+ (R03005, EC 2.7.7.18). Catalysed by nicotinate-nucleotide adenylyltransferase: BW16_12420.
5) Deamino-NAD+ => NAD+. ATP + Deamino-NAD+ + Ammonia <=> AMP + Diphosphate + NAD+ (R00189, EC 6.3.1.5). Catalysed by NAD+ synthase: BW16_01810.

Further reactions
  Succinate semialdehyde => Succinate. Succinate semialdehyde + NAD+ + H2O <=> Succinate + NADH + H+ (R00713, EC 1.2.1.16). Catalysed by succinate-semialdehyde dehydrogenase / glutarate-semialdehyde dehydrogenase: gabD (BW16_02190).
  Succinate semialdehyde => Succinate. Succinate semialdehyde + NADP+ + H2O <=> Succinate + NADPH + H+ (R00714, EC 1.2.1.16, 1.2.1.79). Catalysed by succinate-semialdehyde dehydrogenase / glutarate-semialdehyde dehydrogenase: gabD.
  Nicotinate D-ribonucleotide <=> Nicotinate. Nicotinate D-ribonucleotide + Diphosphate + ADP + Orthophosphate <=> Nicotinate + 5-Phospho-alpha-D-ribose 1-diphosphate + ATP + H2O + H+ (R01724, EC 6.3.4.21). Catalysed by nicotinate phosphoribosyltransferase: BW16_15405.
  Nicotinate D-ribonucleotide => Nicotinate D-ribonucleoside. Nicotinate D-ribonucleotide + H2O <=> Nicotinate D-ribonucleoside + Orthophosphate (R03346, EC 3.1.3.5). Catalysed by 5'-nucleotidase: BW16_15680; 2',3'-cyclic-nucleotide 2'-phosphodiesterase / 3'-nucleotidase / 5'-nucleotidase: cpdB (BW16_03895).
  Nicotinate D-ribonucleoside <=> Nicotinate. Nicotinate D-ribonucleoside + Orthophosphate <=> Nicotinate + alpha-D-Ribose 1-phosphate + H+ (R02295, EC 2.4.2.1). Catalysed by purine-nucleoside phosphorylase: BW16_11305; purine-nucleoside phosphorylase: BW16_10330.
  Nicotinamide D-ribonucleotide <=> NAD+. ATP + Nicotinamide D-ribonucleotide <=> Diphosphate + NAD+ (R00137, EC 2.7.7.18). Catalysed by nicotinate-nucleotide adenylyltransferase: BW16_12420.
  NAD+ => NADP+. ATP + NAD+ <=> ADP + NADP+ (R00104, EC 2.7.1.23). Catalysed by NAD+ kinase: ppnK (BW16_13940), ppnK (BW16_06190).
  NAD+ => Nicotinamide. NAD+ + Histone N6-acetyl-L-lysine + H2O <=> Nicotinamide + Histone-L-lysine + O-Acetyl-ADP-ribose + H+ (R10633, EC 2.3.1.286). Catalysed by NAD-dependent protein deacetylase/lipoamidase: BW16_04945.
  NAD+ => Nicotinamide. NAD+ + Protein N6-acetyl-L-lysine + H2O <=> Nicotinamide + Protein lysine + O-Acetyl-ADP-ribose + H+ (R10634, EC 2.3.1.286). Catalysed by NAD-dependent protein deacetylase/lipoamidase: BW16_04945.
  Nicotinamide D-ribonucleotide => Nicotinamide-beta-riboside. Nicotinamide D-ribonucleotide + H2O <=> Nicotinamide-beta-riboside + Orthophosphate (R02323, EC 3.1.3.5). Catalysed by 5'-nucleotidase: BW16_15680; 2',3'-cyclic-nucleotide 2'-phosphodiesterase / 3'-nucleotidase / 5'-nucleotidase: cpdB.
  Nicotinamide-beta-riboside <=> Nicotinamide. Nicotinamide-beta-riboside + Orthophosphate <=> Nicotinamide + alpha-D-Ribose 1-phosphate (R02294, EC 2.4.2.1). Catalysed by purine-nucleoside phosphorylase: BW16_11305; purine-nucleoside phosphorylase: BW16_10330.

Compounds on the reference map, across all species
NAD+; NADP+; Pyruvate; Succinate; L-Aspartate; Glycerone phosphate; Fumarate; Nicotinamide; Propanoate; Succinate semialdehyde; Nicotinate; 4-Aminobutanoate; Nicotinamide D-ribonucleotide; Nicotine; Deamino-NAD+; 2,3-Dimethylmaleate; 6-Hydroxynicotinate; (S)-6-Hydroxynicotine; 2,5-Dihydroxypyridine; Nicotinate D-ribonucleotide; 6-Hydroxypseudooxynicotine; Maleic acid; Maleamate; Methylitaconate; 1-Methylnicotinamide; 2-Methyleneglutarate; (R)-6-Hydroxynicotine; 2,6-Dihydroxypyridine; Nicotinamide-beta-riboside; 2,3,6-Trihydroxypyridine; (2R,3S)-2,3-Dimethylmalate; Quinolinate; 6-Oxo-1,4,5,6-tetrahydronicotinate; Nicotinurate; Iminoaspartate; Nicotinate D-ribonucleoside; N1-Methyl-2-pyridone-5-carboxamide; N1-Methyl-4-pyridone-5-carboxamide; 1-Methylpyrrolinium; 2,6-Dihydroxynicotinate; 2,6-Dihydroxypseudooxynicotine; 4-Methylaminobutyrate; 2,6-Dihydroxy-N-methylmyosmine; Blue pigment; 2-Formylglutarate; (R)-Nicotine; (S)-2-(Hydroxymethyl)glutarate; N-Formylmaleamic acid; 4-Oxo-1-(3-pyridyl)-1-butanone; 3-Succinoylpyridine; 6-Hydroxy-3-succinoylpyridine; Pseudooxynicotine; 3,3'-Bipyridine-2,2',5,5',6,6'-hexol; 5-(N-Methyl-4,5-dihydro-1H-pyrrol-2-yl)pyridin-2-ol; N-Methylmyosmine

Modules complete in this genome
  NAD biosynthesis, aspartate => quinolinate => NAD (M00115)

Related pathways
  Citrate cycle (TCA cycle); Alanine, aspartate and glutamate metabolism; Tryptophan metabolism; Pyruvate metabolism; C5-Branched dibasic acid metabolism
